Amino acids and related molecules in an organism or community that the file does not name
Subsystem of lane121s003958_shovill (franciscozorrilla/soil_auxo), a genome-scale metabolic model of an organism or community that the file does not name. It holds 19 reactions and 17 genes.
The model file names no subsystems; reactions are grouped by the subsystem or pathway that their identifiers have in BiGG, VMH, KEGG or MetaCyc, so a group may be only a fragment of its pathway.

reaction | equation | compartment | EC | gene rule | PMID
APATi: Tetrahydrodipicolinate acetyltransferase | Acetyl-CoA + H2O + 2,3,4,5-Tetrahydrodipicolinate <=> N Acetyl L 2 amino 6 oxopimelate + Coenzyme A | cytosol | 2.3.1.-, 2.3.1.89 | contig00020_82 | -
APTA1i: Acetyl L L diaminopimelate aminotransferase | N Acetyl L 2 amino 6 oxopimelate + L-Glutamate => N6 Acetyl LL 2 6 diaminopimelate + 2-Oxoglutarate | cytosol | - | contig00020_88 | -
ADPDA: N6 acetyl LL 2 6 diaminoheptanedioate amidohydrolase | N6 Acetyl LL 2 6 diaminopimelate + H2O <=> LL-2,6-Diaminoheptanedioate + Acetate | cytosol | - | contig00020_83 | -
HSTPTr: Histidinol phosphate transaminase | L-Glutamate + 3-(Imidazol-4-yl)-2-oxopropyl phosphate <=> 2-Oxoglutarate + L-Histidinol phosphate | cytosol | 2.6.1.9 | contig00002_383 or contig00012_157 | -
DHAD3: Dihydroxy acid dehydratase  2 3 dihydroxy 3 methylpentanoate | (R)-2,3-Dihydroxy-3-methylpentanoate => R 2 Oxo 3 methylpentanoate + H2O | cytosol | - | contig00008_187 | -
ILEDHr: Isoleucine dehydrogenase | H2O + L-Isoleucine + Nicotinamide adenine dinucleotide <=> R 2 Oxo 3 methylpentanoate + H+ + Nicotinamide adenine dinucleotide - reduced + Ammonium | cytosol | 1.4.1.20, 1.4.1.9 | - | -
DM1PE: 2 3 diketo 5 methylthiopentyl 1 phosphate enolase | 2,3-diketo-5-methylthio-1-phosphopentane <=> 2 hydroxy 3 keto 5 methylthiopentenyl 1 phosphate + H+ | cytosol | 3.1.3.77, 5.3.2.5 | contig00002_426 | -
HKM1PP: 2 hydroxy 3 keto 5 methylthiopentenyl 1 phosphate phophatase | 2 hydroxy 3 keto 5 methylthiopentenyl 1 phosphate + H2O => 1 2 dihydroxy 3 keto 5 methylthiopentene + H+ + Phosphate | cytosol | - | contig00002_425 | -
IG3PS_1: Imidazole glycerol 3 phosphate synthase | L-Glutamine + 5-[(5-phospho-1-deoxyribulos-1-ylamino)methylideneamino]-1-(5-phosphoribosyl)imidazole-4-carboxamide => 5-Amino-1-(5-Phospho-D-ribosyl)imidazole-4-carboxamide + D-erythro-1-(Imidazol-4-yl)glycerol 3-phosphate + L-Glutamate + H+ | cytosol | 2.4.2.-, 4.1.3.- | contig00012_155 | -
IGPDH_1: Imidazoleglycerol phosphate dehydratase | D-erythro-1-(Imidazol-4-yl)glycerol 3-phosphate => H2O + 3-(Imidazol-4-yl)-2-oxopropyl phosphate | cytosol | 4.2.1.19 | contig00012_158 | -
ORNTAC_1: Ornithine transacetylase | N2-Acetyl-L-ornithine + L-Glutamate <=> N-Acetyl-L-glutamate + L Ornithine | cytosol | 2.3.1.35 | contig00009_111 | -
OCBT_1: Ornithine carbamoyltransferase | Carbamoyl phosphate + L Ornithine <=> L-Citrulline + H+ + Phosphate | cytosol | 2.1.3.3 | contig00009_114 | -
METSR_R1: L methionine R oxide reductase  trdrd | L methionine R oxide + Reduced thioredoxin => H2O + L-Methionine + Oxidized thioredoxin | cytosol | - | - | -
METSR_S2: L methionine S oxide reductase  H2O2 | Hydrogen peroxide + L-Methionine => H2O + L Methionine S oxide | cytosol | - | contig00002_230 | -
METSR_S1: L methionine S oxide reductase  trdrd | L Methionine S oxide + Reduced thioredoxin => H2O + L-Methionine + Oxidized thioredoxin | cytosol | 1.8.4.13, 1.8.4.14 | contig00002_230 | -
PRAMPC_1: Phosphoribosyl AMP cyclohydrolase | H2O + 1-(5-Phosphoribosyl)-AMP => 1-(5-Phosphoribosyl)-5-[(5-phosphoribosylamino)methylideneamino]imidazole-4-carboxamide | cytosol | 3.5.4.19 | contig00012_154 | -
SHSL3: O succinylhomoserine lyase  methanethiol | Methanethiol + O-Succinyl-L-homoserine => H+ + L-Methionine + Succinate | cytosol | 4.2.99.9 | contig00024_2 | -
TRPAS1: Tryptophanase  L cysteine | L-Cysteine + H2O => Hydrogen sulfide + Ammonium + Pyruvate | cytosol | 4.4.1.1, 4.4.1.28, 4.4.1.8 | contig00021_77 | -
UNK5: 2 keto 4 methylthiobutyrate transamination | 2-keto-4-methylthiobutyrate + L-Aspartate => L-Methionine + Oxaloacetate | cytosol | - | contig00002_430 | -

Genes: contig00020_83, contig00020_82, contig00020_88, contig00008_187, contig00002_426, contig00002_425, contig00002_383, contig00012_157, contig00012_155, contig00012_158, contig00002_230, contig00009_114, contig00009_111, contig00012_154, contig00024_2, contig00021_77, contig00002_430